AGORA2 Lactobacillus animalis KCTC 3501: Peptide metabolism
Organism: Lactobacillus animalis KCTC 3501
18 reactions and 2 genes.
Reactions are grouped by the subsystem they have in other AGORA2 strains.

1. Hydrolysis of L-alanyl-L-aspartate, EC 3.4.11.23
   L-alanyl-L-aspartate + Water <-> L-alanine + L-aspartate  (cytoplasm)
   Genes: g.3735.peg.1675 or g.3735.peg.1618
   MetaNetX MNXR63966

2. Hydrolysis of L-alanyl-L-glutamine, EC 3.4.11.23
   L-alanyl-L-glutamine + Water <-> L-alanine + L-glutamine  (cytoplasm)
   Genes: g.3735.peg.1675 or g.3735.peg.1618
   MetaNetX MNXR63967

3. Hydrolysis of L-alanyl-L-glutamate, EC 3.4.11.23
   L-alanyl-L-glutamate + Water <-> L-alanine + L-glutamate  (cytoplasm)
   Genes: g.3735.peg.1675 or g.3735.peg.1618
   MetaNetX MNXR46338

4. Hydrolysis of L-alanylglycine, EC 3.4.11.23
   L-alanylglycine + Water <-> L-alanine + Glycine  (cytoplasm)
   Genes: g.3735.peg.1675 or g.3735.peg.1618
   MetaNetX MNXR63968

5. Hydrolysis of L-alanyl-L-histidine, EC 3.4.11.23
   L-alanyl-L-histidine + Water <-> L-alanine + L-histidine  (cytoplasm)
   Genes: g.3735.peg.1675 or g.3735.peg.1618
   MetaNetX MNXR63969

6. Hydrolysis of L-alanyl-L-leucine, EC 3.4.11.23
   L-alanyl-L-leucine + Water <-> L-alanine + L-leucine  (cytoplasm)
   Genes: g.3735.peg.1675 or g.3735.peg.1618
   MetaNetX MNXR14387

7. Hydrolysis of L-alanyl-L-threonine, EC 3.4.11.23
   L-alanyl-L-threonine + Water <-> L-alanine + L-threonine  (cytoplasm)
   Genes: g.3735.peg.1675 or g.3735.peg.1618
   MetaNetX MNXR80879

8. Hydrolysis of L-methionyl-L-alanine, EC 3.4.11.23
   Water + L-methionyl-L-alanine <-> L-alanine + L-methionine  (cytoplasm)
   Genes: g.3735.peg.1675 or g.3735.peg.1618
   MetaNetX MNXR80876

9. Hydrolysis of Glycyl-L-methionine, EC 3.4.11.23
   Glycyl-L-methionine + Water <-> Glycine + L-methionine  (cytoplasm)
   Genes: g.3735.peg.1675 or g.3735.peg.1618
   MetaNetX MNXR63965

10. Hydrolysis of Glycyl-L-asparagine, EC 3.4.11.23
   Glycyl-L-asparagine + Water <-> L-asparagine + Glycine  (cytoplasm)
   Genes: g.3735.peg.1675 or g.3735.peg.1618
   MetaNetX MNXR63971

11. Hydrolysis of Glycyl-L-aspartate, EC 3.4.11.23
   Glycyl-L-aspartate + Water <-> L-aspartate + Glycine  (cytoplasm)
   Genes: g.3735.peg.1675 or g.3735.peg.1618
   MetaNetX MNXR63975

12. Hydrolysis of Glycyl-L-glutamine, EC 3.4.11.23
   Glycyl-L-glutamine + Water <-> L-glutamine + Glycine  (cytoplasm)
   Genes: g.3735.peg.1675 or g.3735.peg.1618
   MetaNetX MNXR63972

13. Hydrolysis of Glycyl-L-glutamate, EC 3.4.11.23
   Glycyl-L-glutamate + Water <-> L-glutamate + Glycine  (cytoplasm)
   Genes: g.3735.peg.1675 or g.3735.peg.1618
   MetaNetX MNXR63973

14. Hydrolysis of Glycylleucine, EC 3.4.11.2
   Glycylleucine + Water <-> Glycine + L-leucine  (cytoplasm)
   Genes: g.3735.peg.1675 or g.3735.peg.1618
   MetaNetX MNXR100349

15. Hydrolysis of Glycylphenylalanine, EC 3.4.11.2
   Glycylphenylalanine + Water <-> Glycine + L-phenylalanine  (cytoplasm)
   Genes: g.3735.peg.1675 or g.3735.peg.1618
   MetaNetX MNXR100357

16. Hydrolysis of Prolylglycine, EC 3.4.13.18
   Glycylproline + Water <-> Glycine + L-proline  (cytoplasm)
   Genes: g.3735.peg.1675 or g.3735.peg.1618
   MetaNetX MNXR100360

17. Hydrolysis of Glycyl-L-tyrosine, EC 3.4.11.23
   Glycyl-L-tyrosine + Water <-> Glycine + L-tyrosine  (cytoplasm)
   Genes: g.3735.peg.1675 or g.3735.peg.1618
   MetaNetX MNXR29607

18. Gly-Cys aminopeptidase
   Gly-Cys + Water -> L-cysteine + Glycine  (cytoplasm)
   Genes: g.3735.peg.1675 or g.3735.peg.1618
   MetaNetX MNXR29604